Zeatin biosynthesis in Bacillus cellulosilyticus (strain ATCC 21833 / DSM 2522 / FERM P-1141 / JCM 9156 / N-4)
Subsystem of Path2Models BMID000000141870, a genome-scale metabolic model of Bacillus cellulosilyticus (strain ATCC 21833 / DSM 2522 / FERM P-1141 / JCM 9156 / N-4). It holds 1 reaction and 1 gene.
The model assigns no subsystems; reactions are grouped by the KEGG pathway of their KEGG reaction, so a group may be only a fragment of its pathway. Arrows are two-way because the pipeline did not curate directions.

1. delta2-isopentenyl-diphosphate:tRNA isopentenyltransferase (MNXR59223_i), EC 2.5.1.75, 2.5.1.8
   Dimethylallyl diphosphate + polynucleotide <-> diphosphate(3-) + tRNA containing 6-isopentenyladenosine  (intracellular)
   Genes: Bcell_2413
   KEGG R01122